261299.0 (lanl/friendlyNets): Amino sugar and nucleotide sugar metabolism
Organism: Intestinibacter bartlettii
8 reactions and 4 genes.
The model file names no subsystems; reactions are grouped by the subsystem or pathway that their identifiers have in BiGG, VMH, KEGG or MetaCyc, so a group may be only a fragment of its pathway.

- NADP + UDP-MurNAc <-> UDP-N-acetylglucosamine enolpyruvate + NADPH + H+ in the cytosol. UDP-N-acetylmuramate:NADP+ oxidoreductase (EC 1.1.1.158, 1.3.1.98), encoded by UWO82284.1.
- D-Glucosamine1-phosphate + Acetyl-CoA -> N-Acetyl-D-glucosamine1-phosphate + CoA + H+ in the cytosol. Acetyl-CoA:D-glucosamine-1-phosphate N-acetyltransferase (EC 2.3.1.157), encoded by UWO81039.1 and UWO81039.1.
- UTP + N-Acetyl-D-glucosamine1-phosphate -> PPi + UDP-N-acetylglucosamine in the cytosol. UTP:N-acetyl-alpha-D-glucosamine-1-phosphate uridylyltransferase (EC 2.7.7.23), encoded by UWO81039.1 and UWO81039.1.
- UDP-N-acetylglucosamine + Phosphoenolpyruvate -> Phosphate + UDP-N-acetylglucosamine enolpyruvate in the cytosol. Phosphoenolpyruvate:UDP-N-acetyl-D-glucosamine 1-carboxyvinyl-transferase (EC 2.5.1.7), encoded by UWO81298.1.
- UDP-N-acetylglucosamine -> UDP-N-acetyl-D-galactosamine in the cytosol. UDP-N-acetyl-D-glucosamine 4-epimerase (EC 5.1.3.2, 5.1.3.7), no gene assigned.
- UDP-N-acetylglucosamine -> UDP-N-acetyl-D-mannosamine in the cytosol. UDP-N-acetyl-D-glucosamine 2-epimerase (EC 5.1.3.14), no gene assigned.
- D-Glucosamine1-phosphate <-> D-Glucosamine phosphate in the cytosol. D-Glucosamine 1-phosphate 1,6-phosphomutase (EC 5.4.2.10), encoded by UWO81291.1.
- Acetate + D-Glucosamine phosphate -> H2O + N-Acetyl-D-glucosamine 6-phosphate in the cytosol. N-Acetyl-D-glucosamine-6-phosphate amidohydrolase (EC 3.5.1.25), no gene assigned.

Genes: UWO82284.1, UWO81298.1, UWO81039.1, UWO81291.1